iCN718 strain model 470.3351: genome-scale metabolic model of Acinetobacter baumannii strain 470.3351
A strain model derived from iCN718 by gene presence; gene names are those of the reference strain.

The model has 1011 reactions, 888 metabolites and 694 genes. Metabolites by compartment: cytosol 767, extracellular space 119, periplasm 1, endoplasmic reticulum 1.

Subsystems (reactions, genes):
- Extracellular exchange: 119, 0
- Reactions with no subsystem: 67, 29
- Purine metabolism: 41, 27
- Pyrimidine metabolism: 27, 15
- Phenylalanine, tyrosine and tryptophan biosynthesis: 25, 27
- Glycerophospholipid metabolism: 24, 29
- Glycine, serine and threonine metabolism: 20, 36
- Urea cycle and metabolism of amino groups: 20, 25
- Porphyrin and chlorophyll metabolism: 20, 13
- Pyruvate metabolism: 19, 28
- Arginine and proline metabolism: 18, 13
- Histidine metabolism: 18, 28
- Nicotinate and nicotinamide metabolism: 18, 16
- Glycolysis/ Gluconeogenesis: 17, 30
- Tyrosine metabolism: 17, 38
- Ubiquinone biosynthesis: 16, 8
- Butanoate metabolism: 15, 40
- Valine, leucine and isoleucine biosynthesis: 14, 15
- Purine metabolism (De novo): 14, 15
- Valine, leucine and isoleucine degradation: 14, 27
- Folate biosynthesis: 14, 16
- Nitrogen metabolism: 13, 15
- Lipopolysaccharide biosynthesis: 13, 13
- Cysteine metabolism: 12, 10
- TCA cycle: 11, 17
- Pentose phosphate pathway: 11, 11
- Methionine metabolism: 11, 11
- Lysine biosynthesis: 11, 14
- Phenylalanine metabolism: 11, 27
- Tryptophan metabolism: 11, 18
- Peptidoglycan biosynthesis: 11, 9
- Vitamin B6 metabolism: 11, 7
- Pantothenate and CoA biosynthesis: 11, 10
- Propanoate metabolism: 10, 23
- Biosynthesis of steroids: 10, 7
- Riboflavin metabolism: 10, 8
- Aminosugars metabolism: 9, 7
- Glyoxylate and dicarboxylate metabolism: 9, 10
- Fatty acid metabolism: 9, 15
- Thiamine metabolism: 9, 8
- One carbon pool by folate: 9, 7
- Pyrimidine metabolism (De novo): 8, 7
- Alanine and aspartate metabolism: 8, 10
- Intracellular demand: 8, 0
- Oxidative phosphorylation: 7, 30
- Glycerolipid metabolism: 7, 10
- Glutamate metabolism: 7, 13
- Selenoamino acid metabolism: 7, 8
- Fructose and mannose metabolism: 6, 15
- Sulfur metabolism: 6, 6
- Biotin metabolism: 6, 5
- Nucleotide sugars metabolism: 5, 1
- beta-Alanine metabolism: 5, 7
- Glutathione metabolism: 5, 8
- Lysine degradation: 5, 4
- Fatty acid biosynthesis: 4, 16
- Starch and sucrose metabolism: 3, 2
- Aminophosphonate metabolism: 3, 5
- FUM transport: 3, 3
- ALA transport: 3, 1
- ARG transport: 3, 1
- ASN transport: 3, 0
- GLN transport: 3, 0
- GLU transport: 3, 6
- GLY transport: 3, 0
- PRO transport: 3, 4
- Galactose metabolism: 2, 2
- D-Glutamine and D-glutamate metabolism: 2, 4
- D-Alanine metabolism: 2, 3
- Biomass and maintenance functions: 2, 0
- MAL transport: 2, 2
- SUCC transport: 2, 1
- ASP transport: 2, 5
- CYS transport: 2, 0
- HIS transport: 2, 4
- ILE transport: 2, 1
- LEU transport: 2, 1
- LYS transport: 2, 5
- MET transport: 2, 6
- PHE transport: 2, 4
- SER transport: 2, 0
- THR transport: 2, 0
- TYR transport: 2, 3
- VAL transport: 2, 1
- Cyanoamino acid metabolism: 2, 1
- Transport, Extracellular: 2, 2
- Pentose and glucuronate interconversions: 1, 1
- Ascorbate and aldarate metabolism: 1, 4
- Inositol metabolism: 1, 2
- Taurine and hypotaurine metabolism: 1, 1
- Coenzymes and prosthetic groups: 1, 2
- IMAL transport: 1, 0
- FRU transport: 1, 0
- GLC transport: 1, 0
- GLUC transport: 1, 0
- MLT transport: 1, 0
- MNT transport: 1, 0
- NAGA transport: 1, 0
- SUC transport: 1, 0
- TRE transport: 1, 0
- 2PG transport: 1, 0
- 3PG transport: 1, 0
- AKG transport: 1, 1
- CIT transport: 1, 0
- FORMATE transport: 1, 0
- ICIT transport: 1, 0
- GLYCOLATE transport: 1, 0
- NO3 transport: 1, 4
- PI transport: 1, 1
- SLF transport: 1, 4
- DALA transport: 1, 0
- DGLU transport: 1, 0
- TRP transport: 1, 3
- DSER transport: 1, 0
- ORN transport: 1, 1
- PTRC transport: 1, 0
- SPRMD transport: 1, 0
- UREA transport: 1, 0
- CHOLINE transport: 1, 4
- ADN transport: 1, 0
- CYTD transport: 1, 0
- DA transport: 1, 0
- DC transport: 1, 0
- DG transport: 1, 0
- DT transport: 1, 0
- DU transport: 1, 0
- GSN transport: 1, 0
- URI transport: 1, 0
- CT transport: 1, 2
- XAN transport: 1, 1
- URA transport: 1, 3
- TR transport: 1, 7
- ETHA transport: 1, 0
- BETAINE transport: 1, 1
- BZ transport: 1, 0
- Glycolysis/Gluconeogensis/Butanoate metabolism: 1, 0
- Fatty acid biosynthesis             (nonanoic acid; c9:0): 1, 8
- Fatty acid biosynthesis             (decanoic acid; c10:0): 1, 8
- Fatty acid biosynthesis         (undecanoic acid; c11:0): 1, 8
- Fatty acid biosynthesis         (dodecanoic acid; c12:0): 1, 8
- Fatty acid biosynthesis           (tridecanoic acid; c13:0): 1, 8
- Fatty acid biosynthesis       (tetradecanoic acid; c14:0): 1, 8
- Fatty acid biosynthesis     (pentadecanoic acid; c15:0): 1, 8
- Fatty acid biosynthesis     (pentadecenoic acid; c15:1): 1, 8
- Fatty acid biosynthesis      (hexadecanoic acid; c16:0): 1, 8
- Fatty acid biosynthesis      (hexadecenoic acid; c16:1): 1, 8
- Fatty acid biosynthesis     (heptadecanoic acid; c17:0): 1, 8
- Fatty acid biosynthesis     (heptadecenoic acid; c17:1): 1, 8
- Fatty acid biosynthesis      (octadecanoic acid; c18:0): 1, 8
- Fatty acid biosynthesis      (octadecenoic acid; c18:1): 1, 8
- Fatty acid biosynthesis     (nonadecanoic acid; c19:0): 1, 8
- Fatty acid biosynthesis     (nonadecenoic acid; c19:1): 1, 8
- Fatty acid biosynthesis          (eicosanoic acid; c20:0): 1, 8
- Fatty acid metabolism           (decanoic acid; c10:0): 1, 21
- Fatty acid metabolism           (dodecanoic acid; c12:0): 1, 21
- Fatty acid metabolism        (tetradecanoic acid; c14:0): 1, 21
- Fatty acid metabolism      (pentadecanoic acid; c15:0): 1, 21
- Fatty acid metabolism       (hexadecanoic acid; c16:0): 1, 21
- Fatty acid metabolism       (hexadecenoic acid; c16:1): 1, 21
- Fatty acid metabolism       (heptadecanoic acid; c17:0): 1, 21
- Fatty acid metabolism       (heptadecenoic acid; c17:1): 1, 21
- Fatty acid metabolism        (octadecanoic acid; c18:0): 1, 21
- Fatty acid metabolism        (octadecenoic acid; c18:1): 1, 21
- Intracellular source/sink: 1, 0

Biomass reaction BIOMASS__3: 46 ATP C10H12N5O13P3 + 0.03 Cav c + 0.02 Lipids c + 0.005 Lps c + 0.027 Peptido + 0.04 Phospholipid c + 0.6 protein + 0.19 RNA c => 46 ADP C10H12N5O10P2 + Biomass: total + 46 Phosphate